# Sulfur Metabolism (Ethanesulfonate) (SMP0423631)

Organism: Methylobacterium mesophilicum SR1.6/6
Category: Metabolite Pathway / Metabolic
Propagated by homology from SMP0000942

## Summary
The sulfur metabolism pathway starts in three possible ways. The first is the uptake of sulfate through an active transport reaction via a sulfate transport system containing an ATP-binding protein which hydrolyses ATP. Sulfate is converted by the sulfate adenylyltransferase enzymatic complex to adenosine phosphosulfate through the addition of adenine from a molecule of ATP, along with one phosphate group. Adenosine phosphosulfate is further converted to phoaphoadenosine phosphosulfate through an ATP hydrolysis and dehydrogenation reaction by the adenylyl-sulfate kinase. Phoaphoadenosine phosphosulfate is finally dehydrogenated and converted to sulfite by phosphoadenosine phosphosulfate reductase. This reaction requires magnesium, and adenosine 3',5'-diphosphate is the bi-product. A thioredoxin is also oxidized. Sulfite can also be produced from the dehydrogenation of cyanide along with the conversion of thiosulfate to thiocyanate by the thiosulfate sulfurtransferase enzymatic complex. Sulfite next undergoes a series of reactions that lead to the production of pyruvic acid, which is a precursor for pathways such as gluconeogenesis. The first reaction in this series is the conversion of sulfite to hydrogen sulfide through hygrogenation and the deoxygenation of sulfite to form a water molecule. The reaction is catalyzed by the sulfite reductase [NADPH] flavoprotein alpha and beta components. Siroheme, 4Fe-4S, flavin mononucleotide, and FAD function as cofactors or prosthetic groups. Hydrogen sulfide next undergoes dehydrogenation in a reversible reaction to form L-Cysteine and acetic acid, via the cysteine synthase complex and the coenzyme pyridoxal 5'-phosphate. L-Cysteine is dehydrogenated and converted to 2-aminoacrylic acid (a bronsted acid) and hydrogen sulfide(which may be reused) by a larger enzymatic complex composed of cysteine synthase A/B, protein malY, cystathionine-β-lyase, and tryptophanase, along with the coenzyme pyridoxal 5'-phosphate. 2-aminoacrylic acid isomerizes to 2-iminopropanoate, which along with a water molecule and a hydrogen ion is lastly converted to pyruvic acid and ammonium in a spontaneous fashion. The second possible initial starting point for sulfur metabolism is the import of taurine(an alternate sulfur source) into the cytoplasm via the taurine ABC transporter complex. Taurine, oxoglutaric acid, and oxygen are converted to sulfite by the alpha-ketoglutarate-dependent taurine dioxygenase. Carbon dioxide, succinic acid, and aminoacetaldehyde are bi-products of this reaction. Sulfite next enters pyruvic acid synthesis as already described. The third variant of sulfur metabolism starts with the import of an alkyl sulfate, in this case 1-butanesulfonate, into the cytoplasm via an aliphatic sulfonate ABC transporter complex which hydrolyses ATP. 1-butanesulfonate is dehydrogenated and along with oxygen is converted to sulfite and betaine aldehyde by the FMNH2-dependent alkanesulfonate monooxygenase enzyme. Water and flavin mononucleotide(which is used in a subsequent reaction as a prosthetic group) are also produced. Sulfite is next converted to pyruvic acid by the process already described.